# Metabolic pathways - Capnocytophaga sp. oral taxon 902 (part 3 of 4)
KEGG pathway capo01100
Organism: Capnocytophaga sp. oral taxon 902 (Prokaryotes > Bacteria > Bacteroidota > Capnocytophaga)
Derived from the reference map by orthology, which does not show that the pathway is active here.

## Polyamine biosynthesis, arginine => agmatine => putrescine => spermidine (module M00133, partly present)
4) S-Adenosylmethioninamine + Putrescine <=> Spermidine. Reaction R01920. No gene is listed for this step.

## Glycogen degradation, glycogen => glucose-6P (module M00855, partly present)
1) Starch <=> D-Glucose 1-phosphate. Starch + Orthophosphate <=> Amylose + D-Glucose 1-phosphate (R02111, EC 2.4.1.1). Catalysed by glycogen phosphorylase/synthase: glgP.
2) D-Glucose 1-phosphate <=> D-Glucose 6-phosphate (R08639, EC 5.4.2.2). Catalysed by phosphoglucomutase: HW278_00505.

## Guanine ribonucleotide degradation, GMP => Urate (module M00959, partly present)
1) GMP <=> Guanosine. GMP + H2O <=> Guanosine + Orthophosphate (R01227, EC 3.1.3.5). Catalysed by 5'-nucleotidase: HW278_00390; 5'/3'-nucleotidase: surE (HW278_08770), surE (HW278_08875).
2) Guanosine <=> Guanine. Guanosine + Orthophosphate <=> Guanine + alpha-D-Ribose 1-phosphate (R02147, EC 2.4.2.1). Catalysed by purine-nucleoside phosphorylase: HW278_12230.
3) Guanine <=> Xanthine. Reaction R01676. No gene is listed for this step.
4) Xanthine <=> Urate. Reaction R02103 or R02107. No gene is listed for this step.

## UDP-GalNAcA biosynthesis, UDP-GlcNAc => UDP-GalNAcA (module M01036, partly present)
1) UDP-N-acetyl-alpha-D-glucosamine <=> UDP-N-acetyl-2-amino-2-deoxy-D-glucuronate. UDP-N-acetyl-alpha-D-glucosamine + 2 NAD+ + H2O <=> UDP-N-acetyl-2-amino-2-deoxy-D-glucuronate + 2 NADH + 2 H+ (R00421, EC 1.1.1.136). Catalysed by UDP-N-acetyl-D-glucosamine/UDP-N-acetyl-D-galactosamine dehydrogenase: HW278_07750.
2) UDP-N-acetyl-2-amino-2-deoxy-D-glucuronate <=> UDP-N-acetyl-D-galactosaminuronic acid. Reaction R08706. No gene is listed for this step.
3) From the substrate of step 1: UDP-N-acetyl-alpha-D-glucosamine <=> UDP-N-acetyl-D-galactosamine. Reaction R00418. No gene is listed for this step.
4) UDP-N-acetyl-D-galactosamine <=> UDP-N-acetyl-D-galactosaminuronic acid. UDP-N-acetyl-D-galactosamine + 2 NAD+ + H2O <=> UDP-N-acetyl-D-galactosaminuronic acid + 2 NADH + 2 H+ (R06894, EC 1.1.1.-). Catalysed by UDP-N-acetyl-D-glucosamine/UDP-N-acetyl-D-galactosamine dehydrogenase: HW278_07750.

## Further reactions
  (R)-Methylmalonyl-CoA <=> Succinyl-CoA (R00833, EC 5.4.99.2). Catalysed by methylmalonyl-CoA mutase: HW278_00335.
  2-Oxoglutarate <=> L-Glutamate. L-Glutamate + NADP+ + H2O <=> 2-Oxoglutarate + Ammonia + NADPH + H+ (R00248, EC 1.4.1.4). Catalysed by glutamate dehydrogenase (NADP+): gdhA (HW278_05080).
  D-Erythrose 4-phosphate + Glycerone phosphate <=> Sedoheptulose 1,7-bisphosphate. Sedoheptulose 1,7-bisphosphate <=> Glycerone phosphate + D-Erythrose 4-phosphate (R01829, EC 4.1.2.13). Catalysed by fructose-bisphosphate aldolase, class I: HW278_06775; fructose-bisphosphate aldolase, class II: fbaA.
  5'-Methylthioadenosine <=> 5-Methylthio-D-ribose. 5'-Methylthioadenosine + H2O <=> Adenine + 5-Methylthio-D-ribose (R01401, EC 3.2.2.9). Catalysed by adenosylhomocysteine nucleosidase: HW278_01115.
  (R)-Mevalonate <=> (R)-5-Phosphomevalonate. ATP + (R)-Mevalonate <=> ADP + (R)-5-Phosphomevalonate (R02245, EC 2.7.1.36). Catalysed by mevalonate kinase: HW278_04465.
  Isopentenyl diphosphate <=> Dimethylallyl diphosphate (R01123, EC 5.3.3.2). Catalysed by isopentenyl-diphosphate Delta-isomerase: idi (HW278_11295).
  (S)-3-Methyl-2-oxopentanoic acid <=> L-Isoleucine. L-Isoleucine + 2-Oxoglutarate <=> (S)-3-Methyl-2-oxopentanoic acid + L-Glutamate (R02199, EC 2.6.1.42). Catalysed by branched-chain amino acid aminotransferase: HW278_04260, HW278_10235.
  Hydrogenobyrinate a,c diamide <=> Cob(II)yrinate a,c diamide. Hydrogenobyrinate a,c diamide + Cobalt ion + ATP + H2O <=> Cob(II)yrinate a,c diamide + Orthophosphate + ADP + H+ (R05227, EC 6.6.1.2). Catalysed by cobaltochelatase CobN: HW278_04920.
  Hydroxypyruvate <=> D-Glycerate. D-Glycerate + NAD+ <=> Hydroxypyruvate + NADH + H+ (R01388, EC 1.1.1.29). Catalysed by glycerate dehydrogenase: HW278_11725.
  Glycine <=> Ammonia. Glycine + Tetrahydrofolate + NAD+ <=> 5,10-Methylenetetrahydrofolate + Ammonia + CO2 + NADH + H+ (R01221, EC 1.4.1.27). Catalysed by dihydrolipoyl dehydrogenase: lpdA; glycine cleavage system H protein: gcvH (HW278_02205).
  Uridine <=> alpha-D-Ribose 1-phosphate. Uridine + Orthophosphate <=> Uracil + alpha-D-Ribose 1-phosphate (R01876, EC 2.4.2.3). Catalysed by uridine phosphorylase: HW278_00215.
  Thiamin monophosphate <=> Thiamin diphosphate. ATP + Thiamin monophosphate <=> ADP + Thiamin diphosphate (R00617, EC 2.7.4.16). Catalysed by thiamine-monophosphate kinase: thiL (HW278_03280).
  2-Methoxy-6-all-trans-polyprenyl-1,4-benzoquinol <=> 5-Methoxy-2-methyl-3-(all-trans-polyprenyl)benzene-1,4-diol. S-Adenosyl-L-methionine + 2-Methoxy-6-all-trans-polyprenyl-1,4-benzoquinol <=> S-Adenosyl-L-homocysteine + 5-Methoxy-2-methyl-3-(all-trans-polyprenyl)benzene-1,4-diol (R09737, EC 2.1.1.201). Catalysed by demethylmenaquinone methyltransferase / 2-methoxy-6-polyprenyl-1,4-benzoquinol methylase: ubiE.
  UDP-glucose <=> UDP-glucuronate. UDP-glucose + H2O + 2 NAD+ <=> UDP-glucuronate + 2 NADH + 2 H+ (R00286, EC 1.1.1.22). Catalysed by UDPglucose 6-dehydrogenase: HW278_05150.
  Phenylacetic acid <=> Phenylacetyl-CoA. ATP + Phenylacetic acid + CoA <=> AMP + Diphosphate + Phenylacetyl-CoA (R02539, EC 6.2.1.30). Catalysed by phenylacetate-CoA ligase: HW278_01780.
  Phenylacetyl-CoA <=> 2-(1,2-Epoxy-1,2-dihydrophenyl)acetyl-CoA. Phenylacetyl-CoA + Oxygen + NADPH + H+ <=> 2-(1,2-Epoxy-1,2-dihydrophenyl)acetyl-CoA + H2O + NADP+ (R09838, EC 1.14.13.149). Catalysed by ring-1,2-phenylacetyl-CoA epoxidase subunit PaaE: HW278_00905.
  Coproporphyrin III <=> Fe-coproporphyrin III. Fe-coproporphyrin III + 2 H+ <=> Coproporphyrin III + Fe2+ (R11329, EC 4.99.1.9). Catalysed by protoporphyrin/coproporphyrin ferrochelatase: hemH.
  Nicotinate D-ribonucleotide <=> Deamino-NAD+. ATP + Nicotinate D-ribonucleotide <=> Diphosphate + Deamino-NAD+ (R03005, EC 2.7.7.18). Catalysed by nicotinate-nucleotide adenylyltransferase: HW278_01015.
  Deamino-NAD+ <=> NAD+. ATP + Deamino-NAD+ + Ammonia <=> AMP + Diphosphate + NAD+ (R00189, EC 6.3.1.5). Catalysed by NAD+ synthase: nadE (HW278_06195).
  Glycine <=> Iminoglycine. Glycine + Oxygen <=> Iminoglycine + Hydrogen peroxide (R07463, EC 1.4.3.19). Catalysed by glycine oxidase: HW278_06205.
  (Z)-But-2-ene-1,2,3-tricarboxylate <=> (2S,3R)-3-Hydroxybutane-1,2,3-tricarboxylate. (2S,3R)-3-Hydroxybutane-1,2,3-tricarboxylate <=> (Z)-But-2-ene-1,2,3-tricarboxylate + H2O (R04425, EC 4.2.1.99). Catalysed by aconitate hydratase A / 2-methylisocitrate dehydratase: HW278_06370.
  L-Leucine <=> 4-Methyl-2-oxopentanoate. L-Leucine + 2-Oxoglutarate <=> 4-Methyl-2-oxopentanoate + L-Glutamate (R01090, EC 2.6.1.42). Catalysed by branched-chain amino acid aminotransferase: HW278_04260, HW278_10235.
  3-Methylcrotonyl-CoA <=> 3-Methylglutaconyl-CoA. ATP + 3-Methylcrotonyl-CoA + HCO3- <=> ADP + Orthophosphate + 3-Methylglutaconyl-CoA (R04138, EC 6.4.1.4). Catalysed by 3-methylcrotonyl-CoA carboxylase beta subunit: HW278_10820.
  D-Glyceraldehyde 3-phosphate + Pyruvate <=> 1-Deoxy-D-xylulose 5-phosphate. Pyruvate + D-Glyceraldehyde 3-phosphate <=> 1-Deoxy-D-xylulose 5-phosphate + CO2 (R05636, EC 2.2.1.7). Catalysed by 1-deoxy-D-xylulose-5-phosphate synthase: HW278_08675.
  Oxaloacetate <=> L-Aspartate. L-Aspartate + 2-Oxoglutarate <=> Oxaloacetate + L-Glutamate (R00355, EC 2.6.1.1). Catalysed by aspartate aminotransferase: HW278_10345, HW278_11275.
  N-Acetyl-L-glutamate 5-semialdehyde <=> N-Acetylornithine. N-Acetylornithine + 2-Oxoglutarate <=> N-Acetyl-L-glutamate 5-semialdehyde + L-Glutamate (R02283, EC 2.6.1.11). Catalysed by acetylornithine/N-succinyldiaminopimelate aminotransferase: HW278_02995.
  Anthraniloyl-CoA <=> 2-Methylquinolin-4-ol. Anthraniloyl-CoA + 2 Malonyl-CoA <=> 2-Methylquinolin-4-ol + 3 CO2 + 3 CoA (R12049, EC 2.3.1.-). Catalysed by acyl carrier protein: HW278_03980, HW278_04975, HW278_08600.
  Nitric oxide <=> Nitrous oxide. 2 Nitric oxide + 2 Ferrocytochrome c + 2 H+ <=> Nitrous oxide + 2 Ferricytochrome c + H2O (R00294, EC 1.7.2.5). Catalysed by nitric oxide reductase subunit B: HW278_10080.
  5,10-Methylenetetrahydrofolate <=> 5-Methyltetrahydrofolate. 5-Methyltetrahydrofolate + NAD+ <=> 5,10-Methylenetetrahydrofolate + NADH + H+ (R07168, EC 1.5.1.54). Catalysed by methylenetetrahydrofolate reductase (NADH): metF (HW278_03350).
  2-Oxo-3-hydroxy-4-phosphobutanoate <=> O-Phospho-4-hydroxy-L-threonine. O-Phospho-4-hydroxy-L-threonine + 2-Oxoglutarate <=> 2-Oxo-3-hydroxy-4-phosphobutanoate + L-Glutamate (R05085, EC 2.6.1.52). Catalysed by phosphoserine aminotransferase: serC.
  3-Amino-2-oxopropyl phosphate <=> Pyridoxine phosphate. 3-Amino-2-oxopropyl phosphate + 1-Deoxy-D-xylulose 5-phosphate <=> Pyridoxine phosphate + Orthophosphate + 2 H2O (R05838, EC 2.6.99.2). Catalysed by pyridoxine 5-phosphate synthase: HW278_07085.
  Pyridoxine phosphate <=> Pyridoxal phosphate. Pyridoxine phosphate + Oxygen <=> Hydrogen peroxide + Pyridoxal phosphate (R00278, EC 1.4.3.5). Catalysed by pyridoxamine 5'-phosphate oxidase: pdxH (HW278_03370).
  (R)-5-Diphosphomevalonate <=> Isopentenyl diphosphate. ATP + (R)-5-Diphosphomevalonate <=> ADP + Orthophosphate + Isopentenyl diphosphate + CO2 (R01121, EC 4.1.1.33). Catalysed by diphosphomevalonate decarboxylase: HW278_03825.
  D-Glyceraldehyde 3-phosphate <=> 3-Phospho-D-glycerate. D-Glyceraldehyde 3-phosphate + NADP+ + H2O <=> 3-Phospho-D-glycerate + NADPH + H+ (R01058, EC 1.2.1.9). Catalysed by glyceraldehyde-3-phosphate dehydrogenase (NADP+): HW278_09040.
  IMP <=> Inosine. IMP + H2O <=> Inosine + Orthophosphate (R01126, EC 3.1.3.5). Catalysed by 5'-nucleotidase: HW278_00390; 5'/3'-nucleotidase: surE.
  AMP <=> Adenosine. AMP + H2O <=> Adenosine + Orthophosphate (R00183, EC 3.1.3.5). Catalysed by 5'-nucleotidase: HW278_00390; 5'/3'-nucleotidase: surE.
  Inosine <=> Hypoxanthine. Inosine + Orthophosphate <=> Hypoxanthine + alpha-D-Ribose 1-phosphate (R01863, EC 2.4.2.1). Catalysed by purine-nucleoside phosphorylase: HW278_12230.
  Thiamin monophosphate <=> Thiamine. Thiamin monophosphate + H2O <=> Thiamine + Orthophosphate (R02135, EC 3.1.3.1, 3.1.3.100). Catalysed by alkaline phosphatase: HW278_03285; ribosome biogenesis GTPase / thiamine phosphate phosphatase: rsgA (HW278_03060).
  L-Glutamine <=> Carbamoyl phosphate. 2 ATP + L-Glutamine + HCO3- + H2O <=> 2 ADP + Orthophosphate + L-Glutamate + Carbamoyl phosphate (R00575, EC 6.3.5.5). Catalysed by carbamoyl-phosphate synthase large subunit: carB (HW278_11955); carbamoyl-phosphate synthase small subunit: carA (HW278_02660).
  Carbamoyl phosphate <=> N-Carbamoyl-L-aspartate. Carbamoyl phosphate + L-Aspartate <=> Orthophosphate + N-Carbamoyl-L-aspartate (R01397, EC 2.1.3.2). Catalysed by aspartate carbamoyltransferase catalytic subunit: HW278_03130.
  N-Carbamoyl-L-aspartate <=> (S)-Dihydroorotate. (S)-Dihydroorotate + H2O <=> N-Carbamoyl-L-aspartate (R01993, EC 3.5.2.3). Catalysed by dihydroorotase: HW278_01570, HW278_04370.
  (S)-Dihydroorotate <=> Orotate. (S)-Dihydroorotate + Quinone <=> Orotate + Hydroquinone (R01868, EC 1.3.5.2). Catalysed by dihydroorotate dehydrogenase: HW278_01000.
  Orotate + 5-Phospho-alpha-D-ribose 1-diphosphate <=> Orotidine 5'-phosphate. Orotidine 5'-phosphate + Diphosphate <=> Orotate + 5-Phospho-alpha-D-ribose 1-diphosphate (R01870, EC 2.4.2.10). Catalysed by orotate phosphoribosyltransferase: HW278_10545.
  L-Histidine <=> Urocanate. L-Histidine <=> Urocanate + Ammonia (R01168, EC 4.3.1.3). Catalysed by histidine ammonia-lyase: HW278_03530, HW278_06845.
  5-Hydroxyisourate <=> 5-Hydroxy-2-oxo-4-ureido-2,5-dihydro-1H-imidazole-5-carboxylate. 5-Hydroxyisourate + H2O <=> 5-Hydroxy-2-oxo-4-ureido-2,5-dihydro-1H-imidazole-5-carboxylate (R06601, EC 3.5.2.17). Catalysed by 5-hydroxyisourate hydrolase: uraH (HW278_02455).
  L-Threonine <=> 2-Oxobutanoate. L-Threonine <=> 2-Oxobutanoate + Ammonia (R00996, EC 4.3.1.19). Catalysed by threonine dehydratase: HW278_07180.
  (Gal)1 (GlcNAc)2 (S)1 <=> (Gal)1 (GlcNAc)1 (S)1. G13074 + H2O <=> G01391 + N-Acetyl-D-glucosamine (R07809, EC 3.2.1.52). Catalysed by hexosaminidase: HW278_01430, HW278_02275, HW278_07730, HW278_08765.
  (Gal)1 (GlcNAc)2 (S)2 <=> (Gal)1 (GlcNAc)1 (S)1. G13073 + H2O <=> G01391 + N-Acetyl-D-glucosamine 6-sulfate (R07810, EC 3.2.1.52). Catalysed by hexosaminidase: HW278_01430, HW278_02275, HW278_07730, HW278_08765.
  S-Adenosyl-L-homocysteine <=> S-Ribosyl-L-homocysteine. S-Adenosyl-L-homocysteine + H2O <=> S-Ribosyl-L-homocysteine + Adenine (R00194, EC 3.2.2.9). Catalysed by adenosylhomocysteine nucleosidase: HW278_01115.
  7,8-Dihydroneopterin 3'-triphosphate <=> 6-Pyruvoyltetrahydropterin. 7,8-Dihydroneopterin 3'-triphosphate <=> 6-Pyruvoyltetrahydropterin + Triphosphate (R04286, EC 4.2.3.12). Catalysed by 6-pyruvoyltetrahydropterin/6-carboxytetrahydropterin synthase: HW278_04335.
  Ammonia <=> L-Glutamine. ATP + L-Glutamate + Ammonia <=> ADP + Orthophosphate + L-Glutamine (R00253, EC 6.3.1.2). Catalysed by glutamine synthetase: HW278_07275.
  (2R)-3-Sulfolactate <=> 3-Sulfopyruvate. (2R)-3-Sulfolactate + NAD+ <=> 3-Sulfopyruvate + NADH + H+ (R07136, EC 1.1.1.37). Catalysed by malate dehydrogenase: HW278_10730.
  3-Dehydrosphinganine <=> Sphinganine. Sphinganine + NADP+ <=> 3-Dehydrosphinganine + NADPH + H+ (R02978, EC 1.1.1.102). Catalysed by 3-dehydrosphinganine reductase: HW278_03830.
  L-Serine <=> Pyruvate. L-Serine <=> Pyruvate + Ammonia (R00220, EC 4.3.1.17, 4.3.1.19). Catalysed by L-serine dehydratase: HW278_00740; threonine dehydratase: HW278_07180.
  8-Amino-7-(carboxyamino)nonanoate <=> Dethiobiotin. 8-Amino-7-(carboxyamino)nonanoate + ATP <=> Dethiobiotin + ADP + Orthophosphate (R12934, EC 6.3.3.3). Catalysed by dethiobiotin synthetase: bioD.
  UDP-2-acetamido-2-deoxy-alpha-D-ribo-hex-3-uluronate <=> UDP-2-acetamido-3-amino-2,3-dideoxy-alpha-D-glucuronate. UDP-2-acetamido-2-deoxy-alpha-D-ribo-hex-3-uluronate + L-Glutamate <=> UDP-2-acetamido-3-amino-2,3-dideoxy-alpha-D-glucuronate + 2-Oxoglutarate (R10141, EC 2.6.1.98). Catalysed by UDP-2-acetamido-2-deoxy-ribo-hexuluronate aminotransferase: HW278_05270.
  Decaprenol phosphate + UDP-N-acetyl-D-glucosamine <=> GlcNAc-pyrophosphoryldecaprenol. UDP-N-acetyl-D-glucosamine + Decaprenol phosphate <=> UMP + GlcNAc-pyrophosphoryldecaprenol (R12075, EC 2.7.8.35). Catalysed by UDP-GlcNAc:undecaprenyl-phosphate/decaprenyl-phosphate GlcNAc-1-phosphate transferase: HW278_03295.
  UTP <=> CTP. ATP + UTP + Ammonia <=> ADP + Orthophosphate + CTP (R00571, EC 6.3.4.2). Catalysed by CTP synthase: HW278_01880.
  UTP <=> CTP. ATP + UTP + L-Glutamine + H2O <=> ADP + Orthophosphate + CTP + L-Glutamate (R00573, EC 6.3.4.2). Catalysed by CTP synthase: HW278_01880.
  (S)-Malate <=> Pyruvate + CO2. (S)-Malate + NADP+ <=> Pyruvate + CO2 + NADPH + H+ (R00216, EC 1.1.1.40). Catalysed by malate dehydrogenase (oxaloacetate-decarboxylating)(NADP+): HW278_04830.
  Sulfate <=> Adenylyl sulfate. ATP + Sulfate <=> Diphosphate + Adenylyl sulfate (R00529, EC 2.7.7.4). Catalysed by sulfate adenylyltransferase subunit 1: HW278_09595; sulfate adenylyltransferase subunit 2: cysD (HW278_05420).
  3'-Phosphoadenylyl sulfate <=> Sulfite. Thioredoxin + 3'-Phosphoadenylyl sulfate <=> Thioredoxin disulfide + Sulfite + Adenosine 3',5'-bisphosphate (R02021, EC 1.8.4.8). Catalysed by phosphoadenosine phosphosulfate reductase: HW278_07875.
  Sulfite <=> Hydrogen sulfide. Hydrogen sulfide + 3 NADP+ + 3 H2O <=> Sulfite + 3 NADPH + 3 H+ (R00858, EC 1.8.1.2). Catalysed by sulfite reductase (NADPH) flavoprotein alpha-component: HW278_07320.
  Dihydrolipoylprotein <=> Lipoylprotein. Dihydrolipoylprotein + NAD+ <=> Lipoylprotein + NADH + H+ (R03815, EC 1.8.1.4). Catalysed by dihydrolipoyl dehydrogenase: lpdA.
  1-Acyl-sn-glycerol 3-phosphate <=> Phosphatidate. Phosphatidate + CoA <=> 1-Acyl-sn-glycerol 3-phosphate + Acyl-CoA (R02241, EC 2.3.1.51). Catalysed by 1-acyl-sn-glycerol-3-phosphate acyltransferase: HW278_03265.
  L-Ornithine <=> L-Glutamate 5-semialdehyde. L-Ornithine + 2-Oxoglutarate <=> L-Glutamate 5-semialdehyde + L-Glutamate (R00667, EC 2.6.1.13). Catalysed by ornithine--oxo-acid transaminase: rocD (HW278_09610).
  alpha-D-Glucose 6-phosphate <=> D-Glucose 1-phosphate. D-Glucose 1-phosphate <=> alpha-D-Glucose 6-phosphate (R00959, EC 5.4.2.2). Catalysed by phosphoglucomutase: HW278_00505.
  L-Arogenate <=> L-Phenylalanine. L-Arogenate <=> L-Phenylalanine + H2O + CO2 (R00691, EC 4.2.1.51). Catalysed by prephenate dehydratase: HW278_06875.
  Nitrite <=> Ammonia. Ammonia + 2 H2O + 6 Ferricytochrome c <=> Nitrite + 6 Ferrocytochrome c + 6 H+ (R05712, EC 1.7.2.2). Catalysed by nitrite reductase (cytochrome c-552): nrfA (HW278_07355); cytochrome c nitrite reductase small subunit: nrfH (HW278_07360).
  UDP-N-acetyl-alpha-D-glucosamine <=> UDP-N-acetyl-D-mannosamine (R00420, EC 5.1.3.14). Catalysed by UDP-N-acetylglucosamine 2-epimerase (non-hydrolysing): wecB (HW278_05200).
  Hexadecanoic acid <=> Palmitoyl-CoA. ATP + Hexadecanoic acid + CoA <=> AMP + Palmitoyl-CoA + Diphosphate (R01280, EC 6.2.1.3). Catalysed by long-chain-fatty-acid---CoA ligase: HW278_08985, HW278_09800.
  D-Ribose 5-phosphate <=> 5-Phospho-alpha-D-ribose 1-diphosphate. ATP + D-Ribose 5-phosphate <=> AMP + 5-Phospho-alpha-D-ribose 1-diphosphate (R01049, EC 2.7.6.1). Catalysed by ribose-phosphate pyrophosphokinase: HW278_00265.
  2-Oxoadipate <=> Glutaryl-CoA. 2-Oxoadipate + CoA + NAD+ <=> Glutaryl-CoA + CO2 + NADH + H+ (R01933, EC 1.2.1.-). Catalysed by dihydrolipoyl dehydrogenase: lpdA; 2-oxoglutarate dehydrogenase E2 component (dihydrolipoamide succinyltransferase): HW278_01250, odhB.
  Malonyl-[acyl-carrier protein] + Hexadecanoyl-[acp] <=> 3-Oxostearoyl-[acp]. Hexadecanoyl-[acp] + Malonyl-[acyl-carrier protein] <=> 3-Oxostearoyl-[acp] + Acyl-carrier protein + CO2 (R07762, EC 2.3.1.179, 2.3.1.41). Catalysed by 3-oxoacyl-[acyl-carrier-protein] synthase I: HW278_04970, HW278_05000, HW278_06115; 3-oxoacyl-[acyl-carrier-protein] synthase II: fabF.
  3-Oxostearoyl-[acp] <=> (3R)-3-Hydroxyoctadecanoyl-[acyl-carrier protein]. 3-Oxostearoyl-[acp] + NADPH + H+ <=> (3R)-3-Hydroxyoctadecanoyl-[acyl-carrier protein] + NADP+ (R07763, EC 1.1.1.100). Catalysed by 3-oxoacyl-[acyl-carrier protein] reductase: fabG.
  (3R)-3-Hydroxyoctadecanoyl-[acyl-carrier protein] <=> (2E)-Octadecenoyl-[acp]. (3R)-3-Hydroxyoctadecanoyl-[acyl-carrier protein] <=> (2E)-Octadecenoyl-[acp] + H2O (R07764, EC 2.3.1.-, 4.2.1.-). Catalysed by 3-hydroxyacyl-[acyl-carrier-protein] dehydratase: HW278_11175.
  (2E)-Octadecenoyl-[acp] <=> Octadecanoyl-[acyl-carrier protein]. (2E)-Octadecenoyl-[acp] + NADH + H+ <=> Octadecanoyl-[acyl-carrier protein] + NAD+ (R07765, EC 1.3.1.9). Catalysed by enoyl-[acyl-carrier protein] reductase I: HW278_09615; enoyl-[acyl-carrier protein] reductase II: HW278_01595.
  CoA <=> Acyl-carrier protein. CoA + Apo-[acyl-carrier protein] <=> Adenosine 3',5'-bisphosphate + Acyl-carrier protein (R01625, EC 2.7.8.-). Catalysed by 4'-phosphopantetheinyl transferase: HW278_05320.
  Acyl-carrier protein <=> Pantetheine 4'-phosphate. Acyl-carrier protein + H2O <=> Pantetheine 4'-phosphate + Apo-[acyl-carrier protein] (R01623, EC 3.1.4.14). Catalysed by acyl carrier protein phosphodiesterase: HW278_01750.
  Propanoyl-CoA <=> Propanoyl phosphate. Propanoyl-CoA + Orthophosphate <=> Propanoyl phosphate + CoA (R00921, EC 2.3.1.8). Catalysed by phosphate acetyltransferase: pta.
  Fumarate <=> L-Aspartate. L-Aspartate <=> Fumarate + Ammonia (R00490, EC 4.3.1.1). Catalysed by aspartate ammonia-lyase: aspA (HW278_02235).
  L-Glutamate <=> L-Glutamine. L-Glutamine + H2O <=> L-Glutamate + Ammonia (R00256, EC 3.5.1.2, 6.3.5.5). Catalysed by glutaminase: HW278_06420; carbamoyl-phosphate synthase large subunit: carB; carbamoyl-phosphate synthase small subunit: carA.
  L-Glutamate <=> D-Glutamate (R00260, EC 5.1.1.3). Catalysed by glutamate racemase: murI (HW278_08925).
  L-Glutamate <=> (S)-1-Pyrroline-5-carboxylate. (S)-1-Pyrroline-5-carboxylate + NAD+ + 2 H2O <=> L-Glutamate + NADH + H+ (R00707, EC 1.2.1.88). Catalysed by 1-pyrroline-5-carboxylate dehydrogenase: pruA.
  (4R)-4-Hydroxy-2-oxoglutarate <=> L-erythro-4-Hydroxyglutamate. L-erythro-4-Hydroxyglutamate + 2-Oxoglutarate <=> (4R)-4-Hydroxy-2-oxoglutarate + L-Glutamate (R05052, EC 2.6.1.1). Catalysed by aspartate aminotransferase: HW278_10345, HW278_11275.
  L-erythro-4-Hydroxyglutamate <=> L-1-Pyrroline-3-hydroxy-5-carboxylate. L-1-Pyrroline-3-hydroxy-5-carboxylate + NAD+ + 2 H2O <=> L-erythro-4-Hydroxyglutamate + NADH + H+ (R04444, EC 1.2.1.88). Catalysed by 1-pyrroline-5-carboxylate dehydrogenase: pruA.
  L-erythro-4-Hydroxyglutamate <=> L-1-Pyrroline-3-hydroxy-5-carboxylate. L-1-Pyrroline-3-hydroxy-5-carboxylate + NADP+ + 2 H2O <=> L-erythro-4-Hydroxyglutamate + NADPH + H+ (R04445, EC 1.2.1.88). Catalysed by 1-pyrroline-5-carboxylate dehydrogenase: pruA.
  L-erythro-4-Hydroxyglutamate <=> L-4-Hydroxyglutamate semialdehyde. L-erythro-4-Hydroxyglutamate + NADH + H+ <=> L-4-Hydroxyglutamate semialdehyde + NAD+ + H2O (R05051, EC 1.2.1.88). Catalysed by 1-pyrroline-5-carboxylate dehydrogenase: pruA.
  Glycine <=> L-2-Amino-3-oxobutanoic acid. Acetyl-CoA + Glycine <=> CoA + L-2-Amino-3-oxobutanoic acid (R00371, EC 2.3.1.29). Catalysed by glycine C-acetyltransferase: HW278_00200.
  Glycine <=> L-Threonine. L-Threonine <=> Glycine + Acetaldehyde (R00751, EC 4.1.2.48). Catalysed by threonine aldolase: HW278_01615.
  alpha-D-Ribose 1,2-cyclic phosphate 5-phosphate <=> D-Ribose 1,5-bisphosphate. alpha-D-Ribose 1,2-cyclic phosphate 5-phosphate + H2O <=> D-Ribose 1,5-bisphosphate (R10205, EC 3.1.4.55). Catalysed by phosphoribosyl 1,2-cyclic phosphate phosphodiesterase: HW278_02685.
  Pyruvate <=> Acetyl-CoA. Pyruvate + CoA + NAD+ <=> Acetyl-CoA + CO2 + NADH + H+ (R00209, EC 1.2.1.104). Catalysed by pyruvate dehydrogenase E1 component subunit alpha: pdhA (HW278_01420); pyruvate dehydrogenase E1 component subunit beta: HW278_05315; dihydrolipoyl dehydrogenase: lpdA; pyruvate dehydrogenase E2 component (dihydrolipoyllysine-residue acetyltransferase): HW278_01415.
  Pyruvate <=> (R)-Lactate. (R)-Lactate + NAD+ <=> Pyruvate + NADH + H+ (R00704, EC 1.1.1.28). Catalysed by D-lactate dehydrogenase (quinone): dld (HW278_10020).
  Pyruvate <=> L-Cysteine. L-Cysteine + H2O <=> Hydrogen sulfide + Pyruvate + Ammonia (R00782, EC 4.4.1.13). Catalysed by cysteine-S-conjugate beta-lyase: HW278_10710; cysteine-S-conjugate beta-lyase: HW278_01540.
  L-Cystine <=> Thiocysteine. L-Cystine + H2O <=> Pyruvate + Ammonia + Thiocysteine (R02408, EC 4.4.1.13). Catalysed by cysteine-S-conjugate beta-lyase: HW278_10710; cysteine-S-conjugate beta-lyase: HW278_01540.
  L-Cysteate <=> 3-Sulfopyruvate. L-Cysteate + 2-Oxoglutarate <=> 3-Sulfopyruvate + L-Glutamate (R02433, EC 2.6.1.1). Catalysed by aspartate aminotransferase: HW278_10345, HW278_11275.
  D-Alanine <=> D-Alanyl-D-alanine. ATP + 2 D-Alanine <=> ADP + Orthophosphate + D-Alanyl-D-alanine (R01150, EC 6.3.2.4). Catalysed by D-alanine-D-alanine ligase: HW278_08965.
  Pyruvate <=> Acetate. Pyruvate + Ubiquinone + H2O <=> Acetate + Ubiquinol + CO2 (R03145, EC 1.2.5.1). Catalysed by pyruvate dehydrogenase (quinone): HW278_06380.
  3-Sulfinylpyruvate <=> 3-Sulfino-L-alanine. 3-Sulfino-L-alanine + 2-Oxoglutarate <=> 3-Sulfinylpyruvate + L-Glutamate (R02619, EC 2.6.1.1). Catalysed by aspartate aminotransferase: HW278_10345, HW278_11275.
  L-Cysteine + [Enzyme]-cysteine <=> [Enzyme]-S-sulfanylcysteine. [Enzyme]-cysteine + L-Cysteine <=> [Enzyme]-S-sulfanylcysteine + L-Alanine (R07460, EC 2.8.1.7). Catalysed by cysteine desulfurase: HW278_02125.
  Pyruvate <=> (R)-Lactate. (R)-Lactate + Quinone <=> Pyruvate + Hydroquinone (R11591, EC 1.1.5.12). Catalysed by D-lactate dehydrogenase (quinone): dld.
  Mercaptopyruvate <=> L-Cysteine. L-Cysteine + 2-Oxoglutarate <=> Mercaptopyruvate + Glutamate (R00896, EC 2.6.1.1). Catalysed by aspartate aminotransferase: HW278_10345, HW278_11275.
  Phosphoenolpyruvate <=> Pyruvate. Nucleoside triphosphate + Pyruvate <=> NDP + Phosphoenolpyruvate (R02320, EC 2.7.1.40). Catalysed by pyruvate kinase: pyk.
  Glyoxylate <=> Glycolate. Glycolate + NAD+ <=> Glyoxylate + NADH + H+ (R00717, EC 1.1.1.29). Catalysed by glycerate dehydrogenase: HW278_11725.
  2-Oxoglutarate <=> Succinyl-CoA. 2-Oxoglutarate + CoA + NAD+ <=> Succinyl-CoA + CO2 + NADH + H+ (R08549, EC 1.2.1.105). Catalysed by dihydrolipoyl dehydrogenase: lpdA; 2-oxoglutarate dehydrogenase E2 component (dihydrolipoamide succinyltransferase): HW278_01250, odhB.
  D-Glutamate <=> D-Glutamine. D-Glutamine + H2O <=> D-Glutamate + Ammonia (R01579, EC 3.5.1.2). Catalysed by glutaminase: HW278_06420.
  (9Z,12Z,15Z)-Octadecatrienoic acid <=> Phosphatidylcholine. Phosphatidylcholine + H2O <=> 1-Acyl-sn-glycero-3-phosphocholine + (9Z,12Z,15Z)-Octadecatrienoic acid (R07859, EC 3.1.1.4). Catalysed by phospholipase A1/A2: HW278_01045.
  (9Z,12Z,15Z)-Octadecatrienoic acid <=> Phosphatidylcholine. Phosphatidylcholine + H2O <=> 2-Acyl-sn-glycero-3-phosphocholine + (9Z,12Z,15Z)-Octadecatrienoic acid (R07860, EC 3.1.1.32). Catalysed by phospholipase A1/A2: HW278_01045.
  Mandelonitrile <=> Prunasin. Prunasin + H2O <=> Mandelonitrile + D-Glucose (R02558, EC 3.2.1.21). Catalysed by beta-glucosidase: HW278_03520, HW278_05650, bglX (HW278_06915), HW278_07440.
  Prunasin <=> Amygdalin. Prunasin + D-Glucose <=> Amygdalin + H2O (R02985, EC 3.2.1.21). Catalysed by beta-glucosidase: HW278_03520, HW278_05650, bglX, HW278_07440.
  Quercetin <=> Isoquercitrin. Isoquercitrin + H2O <=> Quercetin + beta-D-Glucose (R13065, EC 3.2.1.21). Catalysed by beta-glucosidase: HW278_03520, HW278_05650, bglX, HW278_07440.
  Itaconate <=> Itaconyl-CoA. ATP + Itaconate + CoA <=> ADP + Orthophosphate + Itaconyl-CoA (R02404, EC 6.2.1.5). Catalysed by succinyl-CoA synthetase alpha subunit: sucD; succinyl-CoA synthetase beta subunit: sucC.
  GTP <=> Guanosine 3'-diphosphate 5'-triphosphate. ATP + GTP <=> AMP + Guanosine 3'-diphosphate 5'-triphosphate (R00429, EC 2.7.6.5). Catalysed by GTP diphosphokinase / guanosine-3',5'-bis(diphosphate) 3'-diphosphatase: HW278_01175.
  Guanosine 3'-diphosphate 5'-triphosphate <=> Guanosine 3',5'-bis(diphosphate). Guanosine 3'-diphosphate 5'-triphosphate + H2O <=> Guanosine 3',5'-bis(diphosphate) + Orthophosphate (R03409, EC 3.6.1.11, 3.6.1.40). Catalysed by exopolyphosphatase / guanosine-5'-triphosphate,3'-diphosphate pyrophosphatase: HW278_00585.
  Guanosine 3',5'-bis(diphosphate) <=> GDP. Guanosine 3',5'-bis(diphosphate) + H2O <=> GDP + Diphosphate (R00336, EC 3.1.7.2). Catalysed by GTP diphosphokinase / guanosine-3',5'-bis(diphosphate) 3'-diphosphatase: HW278_01175.
  GDP <=> GTP. GTP + Pyruvate <=> GDP + Phosphoenolpyruvate (R00430, EC 2.7.1.40). Catalysed by pyruvate kinase: pyk.
  Xanthosine 5'-phosphate <=> Xanthosine. Xanthosine 5'-phosphate + H2O <=> Xanthosine + Orthophosphate (R02719, EC 3.1.3.5). Catalysed by 5'-nucleotidase: HW278_00390; 5'/3'-nucleotidase: surE.
  Xanthosine <=> Xanthine. Xanthosine + Orthophosphate <=> Xanthine + alpha-D-Ribose 1-phosphate (R02297, EC 2.4.2.1). Catalysed by purine-nucleoside phosphorylase: HW278_12230.
  dGTP <=> dGMP. dGTP + H2O <=> dGMP + Diphosphate (R01855, EC 3.6.1.-). Catalysed by XTP/dITP diphosphohydrolase: HW278_02135.
  dGTP <=> Deoxyguanosine. dGTP + H2O <=> Deoxyguanosine + Triphosphate (R01856, EC 3.1.5.1). Catalysed by dGTPase: dgt (HW278_09625).
  Deoxyguanosine <=> dGMP. dGMP + H2O <=> Deoxyguanosine + Orthophosphate (R01968, EC 3.1.3.5). Catalysed by 5'-nucleotidase: HW278_00390; 5'/3'-nucleotidase: surE.
  Deoxyguanosine <=> Guanine. Deoxyguanosine + Orthophosphate <=> Guanine + 2-Deoxy-D-ribose 1-phosphate (R01969, EC 2.4.2.1). Catalysed by purine-nucleoside phosphorylase: HW278_12230.
  GTP <=> dGTP. GTP + Formate <=> dGTP + CO2 + H2O (R11633, EC 1.1.98.6). Catalysed by ribonucleoside-triphosphate reductase (formate): nrdD (HW278_04460).
  Dihydrofolate <=> Folate. Dihydrofolate + NAD+ <=> Folate + NADH + H+ (R02235, EC 1.5.1.3). Catalysed by dihydrofolate reductase: HW278_03770.
  Folate <=> Tetrahydrofolate. Tetrahydrofolate + 2 NAD+ <=> Folate + 2 NADH + 2 H+ (R00937, EC 1.5.1.3). Catalysed by dihydrofolate reductase: HW278_03770.
  Folinic acid <=> 5,10-Methenyltetrahydrofolate. ATP + Folinic acid + H+ <=> ADP + Orthophosphate + 5,10-Methenyltetrahydrofolate (R02301, EC 6.3.3.2). Catalysed by 5-formyltetrahydrofolate cyclo-ligase: HW278_00350.
  Tetrahydrofolate <=> 10-Formyltetrahydrofolate. L-Methionyl-tRNA + 10-Formyltetrahydrofolate <=> Tetrahydrofolate + N-Formylmethionyl-tRNA (R03940, EC 2.1.2.9). Catalysed by methionyl-tRNA formyltransferase: HW278_09585.
  Tetrahydrofolate <=> 5,10-Methenyltetrahydrofolate. 5'-Phosphoribosylglycinamide + 5,10-Methenyltetrahydrofolate + H2O <=> 5'-Phosphoribosyl-N-formylglycinamide + Tetrahydrofolate (R04326, EC 2.1.2.2). Catalysed by phosphoribosylglycinamide formyltransferase 1: purN.
  Folate <=> Tetrahydrofolate. Tetrahydrofolate + 2 NADP+ <=> Folate + 2 NADPH + 2 H+ (R00940, EC 1.5.1.3). Catalysed by dihydrofolate reductase: HW278_03770.
  Dihydrofolate <=> Folate. Dihydrofolate + NADP+ <=> Folate + NADPH + H+ (R02236, EC 1.5.1.3). Catalysed by dihydrofolate reductase: HW278_03770.
  Adenosine <=> Adenine. Adenosine + Orthophosphate <=> Adenine + alpha-D-Ribose 1-phosphate (R01561, EC 2.4.2.1). Catalysed by purine-nucleoside phosphorylase: HW278_12230.
  AMP <=> Adenine. AMP + Diphosphate <=> Adenine + 5-Phospho-alpha-D-ribose 1-diphosphate (R00190, EC 2.4.2.7). Catalysed by adenine phosphoribosyltransferase: HW278_10870.
  dATP <=> dADP. dATP + Pyruvate <=> dADP + Phosphoenolpyruvate (R01138, EC 2.7.1.40). Catalysed by pyruvate kinase: pyk.
  dADP <=> dAMP. ATP + dAMP <=> ADP + dADP (R01547, EC 2.7.4.3). Catalysed by adenylate kinase: HW278_03785.
  dAMP <=> Deoxyadenosine. dAMP + H2O <=> Deoxyadenosine + Orthophosphate (R02088, EC 3.1.3.5). Catalysed by 5'-nucleotidase: HW278_00390; 5'/3'-nucleotidase: surE.
  Deoxyadenosine <=> Adenine. Deoxyadenosine + Orthophosphate <=> Adenine + 2-Deoxy-D-ribose 1-phosphate (R02557, EC 2.4.2.1). Catalysed by purine-nucleoside phosphorylase: HW278_12230.
  dAMP <=> Deoxyadenosine. ATP + Deoxyadenosine <=> ADP + dAMP (R02089, EC 2.7.1.76). Catalysed by deoxyadenosine/deoxycytidine kinase: HW278_10365.
  ATP <=> dATP. ATP + Formate <=> dATP + CO2 + H2O (R11634, EC 1.1.98.6). Catalysed by ribonucleoside-triphosphate reductase (formate): nrdD.
  1-(5'-Phosphoribosyl)-5-amino-4-imidazolecarboxamide <=> 5-Amino-4-imidazolecarboxyamide. 1-(5'-Phosphoribosyl)-5-amino-4-imidazolecarboxamide + Diphosphate <=> 5-Amino-4-imidazolecarboxyamide + 5-Phospho-alpha-D-ribose 1-diphosphate (R04378, EC 2.4.2.7). Catalysed by adenine phosphoribosyltransferase: HW278_10870.
  Hypoxanthine <=> Deoxyinosine. Deoxyinosine + Orthophosphate <=> Hypoxanthine + 2-Deoxy-D-ribose 1-phosphate (R02748, EC 2.4.2.1). Catalysed by purine-nucleoside phosphorylase: HW278_12230.
  Dimethylallyl diphosphate <=> tRNA containing 6-isopentenyladenosine. Dimethylallyl diphosphate + tRNA adenine <=> Diphosphate + tRNA containing 6-isopentenyladenosine (R01122, EC 2.5.1.75). Catalysed by tRNA dimethylallyltransferase: miaA (HW278_01555).
  D-Fructose <=> D-Fructose 6-phosphate. ATP + D-Fructose <=> ADP + D-Fructose 6-phosphate (R00760, EC 2.7.1.4). Catalysed by fructokinase: HW278_02380.
  D-Fructose 1-phosphate <=> Glycerone phosphate. D-Fructose 1-phosphate <=> Glycerone phosphate + D-Glyceraldehyde (R02568, EC 4.1.2.13). Catalysed by fructose-bisphosphate aldolase, class I: HW278_06775; fructose-bisphosphate aldolase, class II: fbaA.
  alpha-D-Glucose <=> beta-D-Glucose (R01602, EC 5.1.3.3). Catalysed by aldose 1-epimerase: HW278_00090, HW278_09760.
  alpha-D-Glucose <=> Dextrin. Dextrin + H2O <=> D-Glucose + Dextrin (R01791, EC 3.2.1.3). Catalysed by glucan 1,4-alpha-glucosidase: HW278_04480, HW278_06255, HW278_09090.
  CTP <=> CMP. CTP + H2O <=> CMP + Diphosphate (R00515, EC 3.6.1.-). Catalysed by nucleoside triphosphate pyrophosphatase: maf (HW278_09135).
  CMP <=> Cytidine. CMP + H2O <=> Cytidine + Orthophosphate (R00511, EC 3.1.3.5). Catalysed by 5'-nucleotidase: HW278_00390; 5'/3'-nucleotidase: surE.
  Cytidine <=> Uridine. Cytidine + H2O <=> Uridine + Ammonia (R01878, EC 3.5.4.5). Catalysed by cytidine deaminase: cdd (HW278_10410).
  CMP <=> Cytidine. ATP + Cytidine <=> ADP + CMP (R00513, EC 2.7.1.48). Catalysed by uridine kinase: udk (HW278_11490).
  CMP <=> Cytidine. UTP + Cytidine <=> UDP + CMP (R00516). Catalysed by uridine kinase: udk.
